A KEGG organism pathway
Organism: Corynebacterium ulcerans 131002 (Prokaryotes > Bacteria > Actinomycetota > Corynebacterium)
The steps and any description are KEGG's general ones. This genome's genes are matched to them by orthology.

Reactions
* L-Selenocysteine => L-Alanine + Hydrogen selenide. L-Selenocysteine + Reduced acceptor <=> Hydrogen selenide + L-Alanine + Acceptor (R03599, EC 4.4.1.16). Catalysed by cysteine desulfurase / selenocysteine lyase: sufS (CUL131002_1183c).
* Selenohomocysteine => L-Selenomethionine. Selenohomocysteine + 5-Methyltetrahydropteroyltri-L-glutamate <=> L-Selenomethionine + Tetrahydropteroyltri-L-glutamate (R09365, EC 2.1.1.13). Catalysed by 5-methyltetrahydrofolate--homocysteine methyltransferase: metH (CUL131002_1145c).
* L-Selenomethionine => Selenomethionyl-tRNA(Met). ATP + L-Selenomethionine + tRNA(Met) <=> AMP + Diphosphate + Selenomethionyl-tRNA(Met) (R04773, EC 6.1.1.10). Catalysed by methionyl-tRNA synthetase: metG (CUL131002_0735).
* Selenite => Hydrogen selenide. Hydrogen selenide + 3 NADP+ + 3 H2O <=> Selenite + 3 NADPH + 5 H+ (R03596, EC 1.8.1.9). Catalysed by thioredoxin reductase (NADPH): trxB (CUL131002_2232).
* Methylselenic acid => Methaneselenol. 2 NADPH + 2 H+ + Methylselenic acid <=> 2 NADP+ + 2 H2O + Methaneselenol (R09372, EC 1.8.1.9). Catalysed by thioredoxin reductase (NADPH): trxB.

This pathway is Selenocompound metabolism - Corynebacterium ulcerans 131002.
KEGG pathway cuj00450
Class: Metabolism > Metabolism of other amino acids
